One subsystem of 59310.49 (emmamglass/ProbioticsAndWomensHealth), a genome-scale metabolic model of Streptococcus macedonicus: 4 reactions and 10 genes.
The model file names no subsystems; reactions are grouped by the subsystem or pathway that their identifiers have in BiGG, VMH, KEGG or MetaCyc, so a group may be only a fragment of its pathway.
The model names genes by KEGG entries, such as lac:LBA0447. These are probably homologs, not this organism's own genes.

- Phosphatidylglycerol + Diglucosyl-diacylglycerol ⇌ Glycerophosphoglycoglycerolipid + 1,2-Diacyl-sn-glycerol in the cytosol. Phosphatidylglycerol:Membrane-Derived-Oligosaccharide-D-Glucose Glycerophosphotransferase (EC 2.7.8.20), encoded by lac:LBA0447 or stb:SGPB_1280.
- 1,2-Diacyl-sn-glycerol + ATP ⇌ ADP + H+ + 1,2-diacyl-sn-glycerol 3-phosphate in the cytosol. ATP:1,2-diacylglycerol 3-phosphotransferase (EC 2.7.1.107), encoded by vcp:H9L18_02920 or apr:Apre_0330 or stb:SGPB_0647.
- 2,3-Di-O-acyl-1-O-(6-O-alpha-D-galactosyl-beta-D-galactosyl)-D- glycerol + H2O ⇌ MGDG + alpha-D-Galactose in the cytosol. Digalactosyl-diacylglycerol galactohydrolase (EC 3.2.1.22), encoded by stb:SGPB_0178 or flm:MY04_4445 or stb:SGPB_0154 or stb:SGPB_1494.
- ATP + Glycerone ⇌ ADP + H+ + Glycerone-phosphate in the cytosol. ATP:glycerone phosphotransferase (EC 2.7.1.29), encoded by llm:llmg_0255.

Genes: vcp:H9L18_02920, apr:Apre_0330, stb:SGPB_0647, lac:LBA0447, stb:SGPB_1280, stb:SGPB_0178, flm:MY04_4445, stb:SGPB_0154, stb:SGPB_1494, llm:llmg_0255

Subsystem: Glycerolipid metabolism